Path2Models BMID000000141893: Valine, leucine and isoleucine degradation
Organism: Arthrobacter phenanthrenivorans (strain DSM 18606 / JCM 16027 / LMG 23796 / Sphe3)
20 reactions and 42 genes.
The model assigns no subsystems; reactions are grouped by the KEGG pathway of their KEGG reaction, so a group may be only a fragment of its pathway. Arrows are two-way because the pipeline did not curate directions.

reaction | equation | compartment | EC | gene rule | PMID
succinyl-CoA:acetoacetate CoA-transferase | acetoacetate + succinyl-CoA(5-) ⇌ acetoacetyl-CoA(4-) + succinate(2-) | intracellular | 2.8.3.5 | Asphe3_05400 or Asphe3_05410 or Asphe3_13790 or Asphe3_13800 | -
Acetyl-CoA:acetyl-CoA C-acetyltransferase | CoA + acetoacetyl-CoA(4-) ⇌ 2 acetyl-CoA(4-) | intracellular | 2.3.1.16, 2.3.1.9 | Asphe3_05390 or Asphe3_18290 or Asphe3_18660 or Asphe3_28310 | -
3-Methylcrotonoyl-CoA:carbon-dioxide ligase (ADP-forming) | H(+) + ADP + phosphate + 3-methylglutaconyl-CoA ⇌ ATP + 3-methylbut-2-enoyl-CoA + bicarbonate | intracellular | 6.4.1.4 | Asphe3_13760 | -
Propanoyl-CoA:carbon-dioxide ligase (ADP-forming) | H(+) + (S)-methylmalonyl-CoA(5-) + ADP + phosphate ⇌ ATP + bicarbonate + propionyl-CoA(4-) | intracellular | 6.4.1.3 | Asphe3_12900 | -
(S)-Methylmalonate semialdehyde:NAD+ oxidoreductase (CoA-propanoylating) | CoA + NAD(+) + (S)-methylmalonate semialdehyde ⇌ NADH(2-) + CO(2) + propionyl-CoA(4-) | intracellular | 1.2.1.27 | Asphe3_05220 or Asphe3_08620 or Asphe3_13320 | -
R07603 | 2 H(+) + (S)-3-methyl-2-oxovalerate + Thiamine diphosphate ⇌ CO(2) + 2-Methyl-1-hydroxybutyl-TPP | intracellular | 1.2.4.4 | Asphe3_07180 or Asphe3_12670 or Asphe3_15880 | -
R07604 | H(+) + [Dihydrolipoyllysine-residue (2-methylpropanoyl)transferase] S-(2-methylbutanoyl)dihydrolipoyllysine + Thiamine diphosphate ⇌ 2-Methyl-1-hydroxybutyl-TPP + Enzyme N6-(lipoyl)lysine | intracellular | 1.2.4.4 | Asphe3_07180 or Asphe3_12670 or Asphe3_15880 | -
enzyme N6-(dihydrolipoyl)lysine:NAD+ oxidoreductase | H(+) + NADH(2-) + Enzyme N6-(lipoyl)lysine ⇌ dihydrolipoylprotein + NAD(+) | intracellular | 1.8.1.4 | Asphe3_07180 or Asphe3_12670 or Asphe3_15880 or Asphe3_15870 or Asphe3_25090 or Asphe3_00690 or Asphe3_00700 or Asphe3_00710 or Asphe3_13720 or Asphe3_13730 or Asphe3_13740 or Asphe3_23320 or Asphe3_30510 or Asphe3_30520 or Asphe3_30530 or Asphe3_38490 or Asphe3_38500 or Asphe3_38510 | -
(S)-2-methylbutanoyl-CoA:enzyme N6-(dihydrolipoyl)lysine S-(2-methylbutanoyl)transferase | dihydrolipoylprotein + 2-methylbutanoyl-CoA ⇌ CoA + [Dihydrolipoyllysine-residue (2-methylpropanoyl)transferase] S-(2-methylbutanoyl)dihydrolipoyllysine | intracellular | 2.3.1.168 | Asphe3_07180 or Asphe3_12670 or Asphe3_15880 | -
L-leucine:NAD+ oxidoreductase (deaminating) | H(+) + NADH(2-) + NH4(+) + 4-methyl-2-oxopentanoate ⇌ L-leucine zwitterion + H2O + NAD(+) | intracellular | 1.4.1.9 | Asphe3_23970 | -
L-Leucine:2-oxoglutarate aminotransferase | 4-methyl-2-oxopentanoate + L-glutamate ⇌ L-leucine zwitterion + 2-oxoglutarate | intracellular | 2.6.1.42, 2.6.1.6, 2.6.1.67 | Asphe3_23970 or MetaCyc_GJHZ_3682_MONOMER or MetaCyc_GJHZ_2390_MONOMER | -
L-Valine:2-oxoglutarate aminotransferase | 3-methyl-2-oxobutanoate + L-glutamate ⇌ L-valine zwitterion + 2-oxoglutarate | intracellular | 2.6.1.42, 2.6.1.6 | Asphe3_23970 or Asphe3_26910 or Asphe3_39030 or MetaCyc_GJHZ_3682_MONOMER or MetaCyc_GJHZ_2390_MONOMER | -
L-Isoleucine:2-oxoglutarate aminotransferase | 2-oxoglutarate + L-isoleucine zwitterion ⇌ (S)-3-methyl-2-oxovalerate + L-glutamate | intracellular | 2.6.1.42, 2.6.1.67 | Asphe3_23970 or MetaCyc_GJHZ_3682_MONOMER or MetaCyc_GJHZ_2390_MONOMER | -
L-Isoleucine:oxygen oxidoreductase (deaminating) | H2O + L-isoleucine zwitterion + dioxygen ⇌ NH4(+) + hydrogen peroxide + (S)-3-methyl-2-oxovalerate | intracellular | 1.4.3.2 | Asphe3_23970 | -
L-Valine:NAD+ oxidoreductase(deaminating) | H(+) + NADH(2-) + NH4(+) + 3-methyl-2-oxobutanoate ⇌ L-valine zwitterion + H2O + NAD(+) | intracellular | 1.4.1.23, 1.4.1.9 | Asphe3_23970 or Asphe3_26910 or Asphe3_39030 | -
3-Hydroxy-2-methylpropanoate:NAD+ oxidoreductase | 3-hydroxy-2-isobutyrate + NAD(+) ⇌ H(+) + NADH(2-) + (S)-methylmalonate semialdehyde | intracellular | 1.1.1.31, 1.1.1.35 | MetaCyc_GJHZ_524_MONOMER or MetaCyc_GJHZ_1328_MONOMER | -
L-3-amino-isobutanoate:2-oxoglutarate aminotransferase | 2-oxoglutarate + (S)-3-aminoisobutyric acid zwitterion ⇌ L-glutamate + (S)-methylmalonate semialdehyde | intracellular | 2.6.1.22 | Asphe3_29250 or MetaCyc_GJHZ_2917_MONOMER | -
3-Hydroxyisopentyl-CoA hydro-lyase | H2O + 3-methylbut-2-enoyl-CoA ⇌ 3-hydroxyisovaleryl-CoA | intracellular | 4.2.1.17 | Asphe3_05230 or Asphe3_05250 | -
(2S,3S)-3-Hydroxy-2-methylbutanoyl-CoA hydro-liase | H2O + 2-methylbut-2-enoyl-CoA ⇌ (2S,3S)-3-hydroxy-2-methylbutanoyl-CoA(4-) | intracellular | 4.2.1.17 | Asphe3_05230 or Asphe3_05250 | -
(S)-3-Hydroxyisobutyryl-CoA hydro-lyase | H2O + methacrylyl-CoA ⇌ (S)-3-hydroxyisobutyryl-CoA | intracellular | 4.2.1.17 | Asphe3_05230 or Asphe3_05250 | -